A KEGG organism pathway
Organism: Ornithinimicrobium sp. INDO-MA30-4 (Prokaryotes > Bacteria > Actinomycetota > Ornithinimicrobium)
Genes are placed on KEGG's reference pathway by orthology. The organism may not use every step.
Only part of this genome's gene assignments is listed here.

## Reactions
* Hydrogen sulfide => L-Cysteine. O-Acetyl-L-serine + Hydrogen sulfide <=> L-Cysteine + Acetate (R00897, EC 2.5.1.47). Catalysed by cysteine synthase: cysK (L0A91_10780).

The pathway described above: Sulfur cycle - Ornithinimicrobium sp. INDO-MA30-4
KEGG pathway ord01320
Class: Pathway map

## Modules complete in this genome
* Cysteine biosynthesis, serine => cysteine (M00021)
